gluconeogenesis I in an organism or community that the file does not name
Subsystem of GCA_025147485.1 (dienerlab/2026_strain_course), a genome-scale metabolic model of an organism or community that the file does not name. It holds 24 reactions and 17 genes.

1. (S)-malate:NAD+ oxidoreductase (decarboxylating), EC 1.1.1.38
   NAD + L-Malate → CO2 + Pyruvate + NADH  (cytosol)
   Genes: CP102263_1_3658

2. ATP:pyruvate,water phosphotransferase, EC 2.7.9.2
   Pyruvate + H2O + ATP → 3 H+ + Phosphate + AMP + Phosphoenolpyruvate  (cytosol)

3. ATP:oxaloacetate carboxy-lyase (transphosphorylating;phosphoenolpyruvate-forming), EC 4.1.1.49
   ATP + Oxaloacetate ⇌ CO2 + ADP + Phosphoenolpyruvate  (cytosol)
   Genes: CP102263_1_750

4. 2-phospho-D-glycerate hydro-lyase (phosphoenolpyruvate-forming), EC 4.2.1.11
   2-Phospho-D-glycerate ⇌ H2O + Phosphoenolpyruvate  (cytosol)
   Genes: CP102263_1_2128 or CP102263_1_3385

5. (S)-Malate:NADP+ oxidoreductase(oxaloacetate-decarboxylating), EC 1.1.1.40
   NADP + L-Malate → CO2 + Pyruvate + NADPH  (cytosol)
   Genes: CP102263_1_3658

6. (S)-malate:NAD+ oxidoreductase, EC 1.1.1.37
   NAD + L-Malate ⇌ H+ + NADH + Oxaloacetate  (cytosol)
   Genes: CP102263_1_258

7. oxaloacetate carboxy-lyase (pyruvate-forming), EC 1.1.1.40
   H+ + Oxaloacetate → CO2 + Pyruvate  (cytosol)
   Genes: CP102263_1_1968 or CP102263_1_2145 or CP102263_1_3658

8. D-Fructose-1,6-bisphosphate 1-phosphohydrolase, EC 3.1.3.11
   H2O + D-fructose-1,6-bisphosphate → Phosphate + D-fructose-6-phosphate  (cytosol)
   Genes: CP102263_1_2349

9. D-glucose-6-phosphate aldose-ketose-isomerase, EC 5.3.1.9
   D-glucose-6-phosphate ⇌ D-fructose-6-phosphate  (cytosol)
   Genes: CP102263_1_1572 or CP102263_1_3765

10. beta-D-Glucose 6-phosphate ketol-isomerase, EC 5.3.1.9
   beta-D-Glucose 6-phosphate ⇌ D-fructose-6-phosphate  (cytosol)
   Genes: CP102263_1_1572 or CP102263_1_3765

11. D-fructose-1,6-bisphosphate D-glyceraldehyde-3-phosphate-lyase (glycerone-phosphate-forming), EC 4.1.2.13
   D-fructose-1,6-bisphosphate ⇌ Glycerone-phosphate + Glyceraldehyde3-phosphate  (cytosol)
   Genes: CP102263_1_2142

12. D-glyceraldehyde-3-phosphate aldose-ketose-isomerase, EC 5.3.1.1
   Glyceraldehyde3-phosphate ⇌ Glycerone-phosphate  (cytosol)
   Genes: CP102263_1_160

13. Sedoheptulose 1,7-bisphosphate D-glyceraldehyde-3-phosphate-lyase, EC 4.1.2.13
   Sedoheptulose 1,7-bisphosphate ⇌ Glycerone-phosphate + D-Erythrose4-phosphate  (cytosol)
   Genes: CP102263_1_2142

14. D-Fructose 1-phosphate D-glyceraldehyde-3-phosphate-lyase, EC 4.1.2.13
   D-fructose-1-phosphate ⇌ Glycerone-phosphate + D-Glyceraldehyde  (cytosol)
   Genes: CP102263_1_2142

15. beta-D-fructose-1,6-bisphosphate D-glyceraldehyde-3-phosphate-lyase (glycerone-phosphate-forming), EC 4.1.2.13
   1,6-di-O-phosphonato-beta-D-fructofuranose ⇌ Glycerone-phosphate + Glyceraldehyde3-phosphate  (cytosol)
   Genes: CP102263_1_2142

16. D-Glyceraldehyde-3-phosphate:NAD+ oxidoreductase(phosphorylating), EC 1.2.1.12
   Phosphate + NAD + Glyceraldehyde3-phosphate ⇌ H+ + NADH + 1,3-Bisphospho-D-glycerate  (cytosol)
   Genes: CP102263_1_1735

17. ATP:3-phospho-D-glycerate 1-phosphotransferase, EC 2.7.2.3
   ATP + 3-Phosphoglycerate ⇌ ADP + 1,3-Bisphospho-D-glycerate  (cytosol)
   Genes: CP102263_1_1991

18. 2-Phospho-D-glycerate 2,3-phosphomutase, EC 5.4.2.12
   2-Phospho-D-glycerate ⇌ 3-Phosphoglycerate  (cytosol)
   Genes: CP102263_1_1387 or CP102263_1_3184 or CP102263_1_628

19. alpha-D-Glucose 6-phosphate ketol-isomerase, EC 5.3.1.9
   D-glucose-6-phosphate ⇌ beta-D-Glucose 6-phosphate  (cytosol)
   Genes: CP102263_1_1572 or CP102263_1_3765

20. 3-(3,5-Diiodo-4-hydroxyphenyl)lactate:NAD+ oxidoreductase, EC 1.1.1.37
   NAD + 3-(3,5-Diiodo-4-hydroxyphenyl)lactate ⇌ H+ + NADH + 3,5-Diiodo-4-hydroxyphenylpyruvate  (cytosol)
   Genes: CP102263_1_258

21. 3-Phospho-D-erythronate hydro-lyase, EC 4.2.1.11
   3-Phospho-D-erythronate ⇌ H2O + Phosphoenol-4-deoxy-3-tetrulosonate  (cytosol)
   Genes: CP102263_1_2128 or CP102263_1_3385

22. alpha-D-Glucose 6-phosphate ketol-isomerase, EC 5.3.1.9
   6-O-phosphonato-alpha-D-glucopyranose ⇌ 6-O-phosphonato-beta-D-fructofuranose  (cytosol)
   Genes: CP102263_1_1572 or CP102263_1_3765

23. beta-D-Fructose 1,6-bisphosphate 1-phosphohydrolase, EC 3.1.3.11
   H2O + 1,6-di-O-phosphonato-beta-D-fructofuranose → Phosphate + 6-O-phosphonato-beta-D-fructofuranose  (cytosol)
   Genes: CP102263_1_2349

24. Fructose-bisphosphatase, EC 3.1.3.11
   H2O + 1,6-di-O-phosphonato-beta-D-fructofuranose → Phosphate + D-fructose-6-phosphate  (cytosol)
   Genes: CP102263_1_2349